L-leucine degradation I in Pseudomonas putida KT2440
Subsystem of Generated from BioCyc Pathway/Genome Database (SystemsBioinformatics/pub-data), a genome-scale metabolic model of Pseudomonas putida KT2440. It holds 7 reactions and 10 genes.

1. 2-oxoisovalerate dehydrogenase, EC 1.2.4.4
   an [apo BCAA dehydrogenase E2 protein] N6-lipoyl-L-lysine + 4-methyl-2-oxopentanoate + H+ → a [apo BCAA dehydrogenase E2 protein] N6-S-[3-methylbutanoyl]dihydrolipoyl-L-lysine + CO2  (CCO-CYTOSOL)
   Genes: (PP_4401) or (PP_4402) or (PP_4403) or (PP_4404)
   Note: BIOCYC: KETOISOCAPROATE-RXN

2. 2KETO-4METHYL-PENTANOATE-DEHYDROG-RXN, EC 1.2.1.25
   4-methyl-2-oxopentanoate + CoA + NAD+ → isovaleryl-CoA + CO2 + NADH  (CCO-CYTOSOL)
   Genes: (PP_4401) or (PP_4402) or (PP_4403) or (PP_4404)
   Note: BIOCYC: 2KETO-4METHYL-PENTANOATE-DEHYDROG-RXN

3. ISOVALERYLCOA-DHLIPOAMIDE-RXN, EC 2.3.1.168
   isovaleryl-CoA + an [apo BCAA dehydrogenase E2 protein] N6-dihydrolipoyl-L-lysine → a [apo BCAA dehydrogenase E2 protein] N6-S-[3-methylbutanoyl]dihydrolipoyl-L-lysine + CoA  (CCO-CYTOSOL)
   Genes: (PP_4401) or (PP_4402) or (PP_4403) or (PP_4404)
   Note: BIOCYC: ISOVALERYLCOA-DHLIPOAMIDE-RXN

4. 3-methylbutanoyl-CoA:(acceptor) oxidoreductase, EC 1.3.8.4
   isovaleryl-CoA + an oxidized electron-transfer flavoprotein + H+ → 3-methylcrotonyl-CoA + a reduced electron-transfer flavoprotein  (CCO-CYTOSOL)
   Genes: PP_4064
   Note: BIOCYC: RXN0-2301

5. 3-Methylcrotonoyl-CoA:carbon-dioxide ligase (ADP-forming), EC 6.4.1.4
   3-methylcrotonyl-CoA + hydrogencarbonate + ATP → 3-methylglutaconyl-CoA + ADP + phosphate + H+  (CCO-CYTOSOL)
   Genes: (PP_4065) or (PP_4067)
   Note: BIOCYC: METHYLCROTONYL-COA-CARBOXYLASE-RXN

6. (S)-3-Hydroxy-3-methylglutaryl-CoA hydro-lyase, EC 4.2.1.18
   3-methylglutaconyl-CoA + H2O → (S)-3-hydroxy-3-methylglutaryl-CoA  (CCO-CYTOSOL)
   Genes: PP_4066
   Note: BIOCYC: METHYLGLUTACONYL-COA-HYDRATASE-RXN

7. (S)-3-Hydroxy-3-methylglutaryl-CoA acetoacetate-lyase, EC 4.1.3.4
   (S)-3-hydroxy-3-methylglutaryl-CoA → acetoacetate + acetyl-CoA  (CCO-CYTOSOL)
   Genes: (PP_3394) or (PP_3540)
   Note: BIOCYC: HYDROXYMETHYLGLUTARYL-COA-LYASE-RXN